Glycerophospholipid metabolism in Ralstonia pickettii NBRC 102503 (part 1 of 2)
Subsystem of AGORA2 Ralstonia pickettii NBRC 102503, a genome-scale metabolic model of Ralstonia pickettii NBRC 102503, version 2.01. It holds 181 reactions and 24 genes.

1. 14-methyl-hexa-decanoyl-ACP[acyl-carrier-protein] transferase, EC 2.3.1.180
   14-methyl-hexa-decanoyl-ACP + CoA ⇌ acyl carrier protein + fa12coa,Anteiso-C17:0 CoA Anteisoheptadecanoyl-CoA  (cytosol)
   Genes: RP3_RS03340 or RP3_RS00525

2. 2-methylbutanoyl-CoA[acyl-carrier-protein] transferase, EC 2.3.1.180
   2-methylbutanoyl-CoA(4-) + acyl carrier protein ⇌ 2-methylbutanoyl-ACP,2-methylbutyryl-ACP + CoA  (cytosol)
   Genes: RP3_RS03340 or RP3_RS00525

3. 12-methyl-tetra-decanoyl-ACP[acyl-carrier-protein] transferase, EC 2.3.1.180
   12-methyl-tetra-decanoyl-ACP + CoA ⇌ acyl carrier protein + fa4coa,Anteiso-C15:0 CoA Anteisopentadecanoyl-CoA  (cytosol)
   Genes: RP3_RS03340 or RP3_RS00525

4. 2-methylpropionyl-CoA[acyl-carrier-protein] transferase, EC 2.3.1.180
   acyl carrier protein + isobutyryl-CoA(4-) ⇌ 2-methylpropionyl-ACP,isobutyryl-ACP + CoA  (cytosol)
   Genes: RP3_RS00525 or RP3_RS03340

5. 14-methyl-pentadecanoyl-ACP[acyl-carrier-protein] transferase, EC 2.3.1.180
   14-methyl-pentadecanoyl-ACP + CoA ⇌ acyl carrier protein + fa6coa,Iso-C16:0 CoA Isohexadecanoyl-CoA  (cytosol)
   Genes: RP3_RS00525 or RP3_RS03340

6. 15-methyl-hexa-decanoyl-ACP[acyl-carrier-protein] transferase, EC 2.3.1.180
   15-methyl-hexa-decanoyl-ACP + CoA ⇌ acyl carrier protein + fa11coa, Iso-C17:0 CoA Isoheptadecanoyl-CoA  (cytosol)
   Genes: RP3_RS03340 or RP3_RS00525

7. 13-methyl-tetra-decanoyl-ACP[acyl-carrier-protein] transferase, EC 2.3.1.180
   13-methyl-tetra-decanoyl-ACP + CoA ⇌ acyl carrier protein + fa3coa,Iso-C15:0 CoA Isopentadecanoyl-CoA  (cytosol)
   Genes: RP3_RS03340 or RP3_RS00525

8. 12-methyl-tridecanoyl-ACP[acyl-carrier-protein] transferase, EC 2.3.1.180
   12-methyl-tridecanoyl-ACP + CoA ⇌ acyl carrier protein + fa1coa,Iso-C14:0 CoA Isotetradecanoyl-CoA  (cytosol)
   Genes: RP3_RS00525 or RP3_RS03340

9. 3-methylbutanoyl-CoA[acyl-carrier-protein] transferase, EC 2.3.1.180
   acyl carrier protein + Isovaleryl-CoA ⇌ 3-methylbutanoyl-ACP,isovaleryl-ACP + CoA  (cytosol)
   Genes: RP3_RS03340 or RP3_RS00525

10. hexadecanoyl-ACP[acyl-carrier-protein] transferase, EC 2.3.1.180
   CoA + Palmitoyl-ACP (n-C16:0ACP) ⇌ acyl carrier protein + Palmitoyl-CoA (n-C16:0CoA)  (cytosol)
   Genes: RP3_RS00525 or RP3_RS03340

11. stearyl-ACP[acyl-carrier-protein] transferase, EC 2.3.1.180
   CoA + Octadecanoyl-ACP (n-C18:0ACP) ⇌ acyl carrier protein + Stearoyl-CoA (n-C18:0CoA)  (cytosol)
   Genes: RP3_RS00525 or RP3_RS03340

12. tetradecanoyl-ACP[acyl-carrier-protein] transferase, EC 2.3.1.180
   CoA + Myristoyl-ACP (n-C14:0ACP) ⇌ acyl carrier protein + Tetradecanoyl-CoA (n-C14:0CoA)  (cytosol)
   Genes: RP3_RS00525 or RP3_RS03340

13. myristoyl-1-acylglycerol-3-phosphate O-acyltransferase, EC 2.3.1.51
   1-tetradecanoyl-sn-glycerol 3-phosphate + Tetradecanoyl-CoA (n-C14:0CoA) → CoA + 1,2-ditetradecanoyl-sn-glycerol 3-phosphate  (cytosol)
   Genes: RP3_RS15300 or RP3_RS02020

14. CDP-diacylglycerol synthetase (n-C14:0), EC 2.7.7.41
   CTP + H+ + 1,2-ditetradecanoyl-sn-glycerol 3-phosphate → CDP-1,2-ditetradecanoylglycerol + Diphosphate  (cytosol)
   Genes: RP3_RS08050

15. Phosphatidylglycerol synthase (n-C14:0), EC 2.7.8.5
   CDP-1,2-ditetradecanoylglycerol + Glycerol 3-phosphate → CMP + H+ + Phosphatidylglycerophosphate (ditetradecanoyl, n-C14:0)  (cytosol)
   Genes: RP3_RS00420

16. phosphatidylglycerol phosphate phosphatase (n-C14:0), EC 3.1.3.27
   H2O + Phosphatidylglycerophosphate (ditetradecanoyl, n-C14:0) → Phosphatidylglycerol (ditetradecanoyl, n-C14:0) + phosphate  (cytosol)
   Genes: RP3_RS15120

17. myristoyl-cardiolipin synthase, EC 2.7.8.-
   2 Phosphatidylglycerol (ditetradecanoyl, n-C14:0) ⇌ cardiolipin (tetratetradecanoyl, n-C14:0) + Glycerol  (cytosol)
   Genes: RP3_RS06245 or RP3_RS06250 or RP3_RS15570

18. palmitoyl-cardiolipin synthase, EC 2.7.8.-
   2 Phosphatidylglycerol (dihexadecanoyl, n-C16:0) ⇌ cardiolipin (tetrahexadecanoyl, n-C16:0) + Glycerol  (cytosol)
   Genes: RP3_RS06250 or RP3_RS06245 or RP3_RS15570

19. stearoyl-cardiolipin synthase, EC 2.7.8.-
   2 Phosphatidylglycerol (dioctadecanoyl, n-C18:0) ⇌ cardiolipin (tetraoctadecanoyl, n-C18:0) + Glycerol  (cytosol)
   Genes: RP3_RS15570 or RP3_RS06245 or RP3_RS06250

20. anteisopentadecanoyl-cardiolipin synthase, EC 2.7.8.-
   2 Phosphatidylglycerol (12-methyl-tetradecanoyl, anteiso-C15) ⇌ cardiolipin (12-methyl-tetradecanoyl, anteiso-C15) + Glycerol  (cytosol)
   Genes: RP3_RS15570 or RP3_RS06250 or RP3_RS06245

21. anteisoheptadecanoyl-cardiolipin synthase, EC 2.7.8.-
   2 Phosphatidylglycerol (14-methyl-hexadecanoyl, anteiso-C17) ⇌ cardiolipin (14-methyl-hexadecanoyl, anteiso-C17) + Glycerol  (cytosol)
   Genes: RP3_RS15570 or RP3_RS06250 or RP3_RS06245

22. isotetradecanoyl-cardiolipin synthase, EC 2.7.8.-
   2 Phosphatidylglycerol (12-methyltridecanoyl, iso-C14) ⇌ cardiolipin (12-methyl-tridecanoyl, iso-C14) + Glycerol  (cytosol)
   Genes: RP3_RS06250 or RP3_RS06245 or RP3_RS15570

23. isopentadecanoyl-cardiolipin synthase, EC 2.7.8.-
   2 Phosphatidylglycerol (13-methyltetradecanoyl, iso-C15) ⇌ cardiolipin (13-methyl-tetradecanoyl, iso-C15) + Glycerol  (cytosol)
   Genes: RP3_RS15570 or RP3_RS06250 or RP3_RS06245

24. isohexadecanoyl-cardiolipin synthase, EC 2.7.8.-
   2 Phosphatidylglycerol (14-methylpentadecanoyl, iso-C16) ⇌ cardiolipin (14-methyl-pentadecanoyl, iso-C16) + Glycerol  (cytosol)
   Genes: RP3_RS15570 or RP3_RS06245 or RP3_RS06250

25. isoheptadecanoyl-cardiolipin synthase, EC 2.7.8.-
   2 Phosphatidylglycerol (15-methyl-hexadecanoyl, iso-C17) ⇌ cardiolipin (15-methyl-hexadecanoyl, iso-C17) + Glycerol  (cytosol)
   Genes: RP3_RS15570 or RP3_RS06250 or RP3_RS06245

26. Glycerol Kinase, EC 2.7.1.30
   ATP + Glycerol → ADP + Glycerol 3-phosphate + H+  (cytosol)
   Genes: RP3_RS21430

27. glycerol-3-phosphate acyltransferase (C12:0), EC 2.3.1.15
   Dodecanoyl-ACP (n-C12:0ACP) + Glycerol 3-phosphate → 1-acyl-sn-glycerol 3-phosphate(2-) + acyl carrier protein  (cytosol)
   Genes: RP3_RS09620 and RP3_RS00535

28. 1-tetradecanoyl-sn-glycerol 3-phosphate O-acyltransferase (n-C12:0), EC 2.3.1.51
   1-acyl-sn-glycerol 3-phosphate(2-) + Dodecanoyl-ACP (n-C12:0ACP) → acyl carrier protein + 1,2-didodecanoyl-sn-glycerol 3-phosphate  (cytosol)
   Genes: RP3_RS02020 or RP3_RS15300

29. CDP-diacylglycerol synthetase (n-C12:0), EC 2.7.7.41
   CTP + H+ + 1,2-didodecanoyl-sn-glycerol 3-phosphate → CDP-1,2-didodecanoylglycerol + Diphosphate  (cytosol)
   Genes: RP3_RS08050

30. Phosphatidylglycerol synthase (n-C12:0), EC 2.7.8.5
   CDP-1,2-didodecanoylglycerol + Glycerol 3-phosphate → CMP + H+ + Phosphatidylglycerophosphate (didodecanoyl, n-C12:0)  (cytosol)
   Genes: RP3_RS00420

31. phosphatidylglycerol phosphate phosphatase (n-C14:0), EC 3.1.3.27
   H2O + Phosphatidylglycerophosphate (didodecanoyl, n-C12:0) → Phosphatidylglycerol (didodecanoyl, n-C12:0) + phosphate  (cytosol)
   Genes: RP3_RS15120

32. Phosphatidylserine syntase (n-C12:0), EC 2.7.8.8
   CDP-1,2-didodecanoylglycerol + L-serine → CMP + H+ + phosphatidylserine (didodecanoyl, n-C12:0)  (cytosol)
   Genes: RP3_RS10480

33. Phosphatidylserine decarboxylase (n-C12:0), EC 4.1.1.65
   H+ + phosphatidylserine (didodecanoyl, n-C12:0) → CO2 + phosphatidylethanolamine (didodecanoyl, n-C12:0)  (cytosol)
   Genes: RP3_RS03975 or RP3_RS10485

34. Lysophospholipase L1 (2-acylglycerophosphotidate, n-C12:0), EC 3.1.1.5
   1-acyl-sn-glycerol 3-phosphate(2-) + H2O → laurate + Glycerol 3-phosphate + H+  (cytosol)
   Genes: RP3_RS17190

35. glycerol-3-phosphate acyltransferase (C14:0), EC 2.3.1.15
   Glycerol 3-phosphate + Myristoyl-ACP (n-C14:0ACP) → 1-tetradecanoyl-sn-glycerol 3-phosphate + acyl carrier protein  (cytosol)
   Genes: RP3_RS00535 and RP3_RS09620

36. 1-tetradecanoyl-sn-glycerol 3-phosphate O-acyltransferase (n-C14:0), EC 2.3.1.51
   1-tetradecanoyl-sn-glycerol 3-phosphate + Myristoyl-ACP (n-C14:0ACP) → acyl carrier protein + 1,2-ditetradecanoyl-sn-glycerol 3-phosphate  (cytosol)
   Genes: RP3_RS15300 or RP3_RS02020

37. Lysophospholipase L1 (2-acylglycerophosphotidate, n-C14:0), EC 3.1.1.5
   1-tetradecanoyl-sn-glycerol 3-phosphate + H2O → Glycerol 3-phosphate + H+ + tetradecanoate (n-C14:0)  (cytosol)
   Genes: RP3_RS17190

38. glycerol-3-phosphate acyltransferase (C14:1), EC 2.3.1.15
   Glycerol 3-phosphate + cis-tetradec-7-enoyl-[acyl-carrier protein] (n-C14:1) → 1-tetradec-7-enoyl-sn-glycerol 3-phosphate + acyl carrier protein  (cytosol)
   Genes: RP3_RS00535 and RP3_RS09620

39. 1-tetradec-7-enoyl-sn-glycerol 3-phosphate O-acyltransferase (n-C14:1), EC 2.3.1.51
   1-tetradec-7-enoyl-sn-glycerol 3-phosphate + cis-tetradec-7-enoyl-[acyl-carrier protein] (n-C14:1) → acyl carrier protein + 1,2-ditetradec-7-enoyl-sn-glycerol 3-phosphate  (cytosol)
   Genes: RP3_RS02020 or RP3_RS15300

40. CDP-diacylglycerol synthetase (n-C14:1), EC 2.7.7.41
   CTP + H+ + 1,2-ditetradec-7-enoyl-sn-glycerol 3-phosphate → CDP-1,2-ditetradec-7-enoylglycerol + Diphosphate  (cytosol)
   Genes: RP3_RS08050

41. Phosphatidylglycerol synthase (n-C14:1), EC 2.7.8.5
   CDP-1,2-ditetradec-7-enoylglycerol + Glycerol 3-phosphate → CMP + H+ + Phosphatidylglycerophosphate (ditetradec-7-enoyl, n-C14:1)  (cytosol)
   Genes: RP3_RS00420

42. phosphatidylglycerol phosphate phosphatase (n-C14:1), EC 3.1.3.27
   H2O + Phosphatidylglycerophosphate (ditetradec-7-enoyl, n-C14:1) → Phosphatidylglycerol (ditetradec-7-enoyl, n-C14:1) + phosphate  (cytosol)
   Genes: RP3_RS15120

43. Phosphatidylserine syntase (n-C14:1), EC 2.7.8.8
   CDP-1,2-ditetradec-7-enoylglycerol + L-serine → CMP + H+ + phosphatidylserine (ditetradec-7-enoyl, n-C14:1)  (cytosol)
   Genes: RP3_RS10480

44. Phosphatidylserine decarboxylase (n-C14:1), EC 4.1.1.65
   H+ + phosphatidylserine (ditetradec-7-enoyl, n-C14:1) → CO2 + phosphatidylethanolamine (ditetradec-7-enoyl, n-C14:1)  (cytosol)
   Genes: RP3_RS10485 or RP3_RS03975

45. Lysophospholipase L1 (2-acylglycerophosphotidate, n-C14:1), EC 3.1.1.5
   1-tetradec-7-enoyl-sn-glycerol 3-phosphate + H2O → Glycerol 3-phosphate + H+ + tetradecenoate (n-C14:1)  (cytosol)
   Genes: RP3_RS17190

46. glycerol-3-phosphate acyltransferase (C16:0), EC 2.3.1.15
   Glycerol 3-phosphate + Palmitoyl-ACP (n-C16:0ACP) → 1-hexadecanoyl-sn-glycerol 3-phosphate + acyl carrier protein  (cytosol)
   Genes: RP3_RS00535 and RP3_RS09620

47. palmitoyl-1-acylglycerol-3-phosphate O-acyltransferase, EC 2.3.1.51
   1-hexadecanoyl-sn-glycerol 3-phosphate + Palmitoyl-CoA (n-C16:0CoA) → CoA + 1,2-dihexadecanoyl-sn-glycerol 3-phosphate  (cytosol)
   Genes: RP3_RS02020 or RP3_RS15300

48. CDP-diacylglycerol synthetase (n-C16:0), EC 2.7.7.41
   CTP + H+ + 1,2-dihexadecanoyl-sn-glycerol 3-phosphate → CDP-1,2-dihexadecanoylglycerol + Diphosphate  (cytosol)
   Genes: RP3_RS08050

49. Phosphatidylglycerol synthase (n-C16:0), EC 2.7.8.5
   CDP-1,2-dihexadecanoylglycerol + Glycerol 3-phosphate → CMP + H+ + Phosphatidylglycerophosphate (dihexadecanoyl, n-C16:0)  (cytosol)
   Genes: RP3_RS00420

50. phosphatidylglycerol phosphate phosphatase (n-C16:0), EC 3.1.3.27
   H2O + Phosphatidylglycerophosphate (dihexadecanoyl, n-C16:0) → Phosphatidylglycerol (dihexadecanoyl, n-C16:0) + phosphate  (cytosol)
   Genes: RP3_RS15120

51. Phosphatidylserine syntase (n-C16:0), EC 2.7.8.8
   CDP-1,2-dihexadecanoylglycerol + L-serine → CMP + H+ + phosphatidylserine (dihexadecanoyl, n-C16:0)  (cytosol)
   Genes: RP3_RS10480

52. Phosphatidylserine decarboxylase (n-C16:0), EC 4.1.1.65
   H+ + phosphatidylserine (dihexadecanoyl, n-C16:0) → CO2 + phosphatidylethanolamine (dihexadecanoyl, n-C16:0)  (cytosol)
   Genes: RP3_RS10485 or RP3_RS03975

53. 1-hexadecanoyl-sn-glycerol 3-phosphate O-acyltransferase (n-C16:0), EC 2.3.1.51
   1-hexadecanoyl-sn-glycerol 3-phosphate + Palmitoyl-ACP (n-C16:0ACP) → acyl carrier protein + 1,2-dihexadecanoyl-sn-glycerol 3-phosphate  (cytosol)
   Genes: RP3_RS02020 or RP3_RS15300

54. Lysophospholipase L1 (2-acylglycerophosphotidate, n-C16:0), EC 3.1.1.5
   1-hexadecanoyl-sn-glycerol 3-phosphate + H2O → Glycerol 3-phosphate + H+ + Hexadecanoate (n-C16:0)  (cytosol)
   Genes: RP3_RS17190

55. glycerol-3-phosphate acyltransferase (C16:1), EC 2.3.1.15
   Glycerol 3-phosphate + cis-hexadec-9-enoyl-[acyl-carrier protein] (n-C16:1) → 1-hexadec-9-enoyl-sn-glycerol 3-phosphate + acyl carrier protein  (cytosol)
   Genes: RP3_RS00535 and RP3_RS09620

56. 1-hexadec-7-enoyl-sn-glycerol 3-phosphate O-acyltransferase (n-C16:1), EC 2.3.1.51
   1-hexadec-9-enoyl-sn-glycerol 3-phosphate + cis-hexadec-9-enoyl-[acyl-carrier protein] (n-C16:1) → acyl carrier protein + 1,2-dihexadec-9-enoyl-sn-glycerol 3-phosphate  (cytosol)
   Genes: RP3_RS02020 or RP3_RS15300

57. CDP-diacylglycerol synthetase (n-C16:1), EC 2.7.7.41
   CTP + H+ + 1,2-dihexadec-9-enoyl-sn-glycerol 3-phosphate → CDP-1,2-dihexadec-9-enoylglycerol + Diphosphate  (cytosol)
   Genes: RP3_RS08050

58. Phosphatidylglycerol synthase (n-C16:1), EC 2.7.8.5
   CDP-1,2-dihexadec-9-enoylglycerol + Glycerol 3-phosphate → CMP + H+ + Phosphatidylglycerophosphate (dihexadec-9-enoyl, n-C16:1)  (cytosol)
   Genes: RP3_RS00420

59. phosphatidylglycerol phosphate phosphatase (n-C16:1), EC 3.1.3.27
   H2O + Phosphatidylglycerophosphate (dihexadec-9-enoyl, n-C16:1) → Phosphatidylglycerol (dihexadec-9-enoyl, n-C16:1) + phosphate  (cytosol)
   Genes: RP3_RS15120

60. Phosphatidylserine syntase (n-C16:1), EC 2.7.8.8
   CDP-1,2-dihexadec-9-enoylglycerol + L-serine → CMP + H+ + phosphatidylserine (dihexadec-9-enoyl, n-C16:1)  (cytosol)
   Genes: RP3_RS10480

61. Phosphatidylserine decarboxylase (n-C16:1), EC 4.1.1.65
   H+ + phosphatidylserine (dihexadec-9-enoyl, n-C16:1) → CO2 + phosphatidylethanolamine (dihexadec-9enoyl, n-C16:1)  (cytosol)
   Genes: RP3_RS03975 or RP3_RS10485

62. Lysophospholipase L1 (2-acylglycerophosphotidate, n-C16:1), EC 3.1.1.5
   1-hexadec-9-enoyl-sn-glycerol 3-phosphate + H2O → Glycerol 3-phosphate + H+ + Hexadecenoate (n-C16:1)  (cytosol)
   Genes: RP3_RS17190

63. glycerol-3-phosphate acyltransferase (C18:0), EC 2.3.1.15
   Glycerol 3-phosphate + Octadecanoyl-ACP (n-C18:0ACP) → 1-octadecanoyl-sn-glycerol 3-phosphate + acyl carrier protein  (cytosol)
   Genes: RP3_RS00535 and RP3_RS09620

64. stearoyl-1-acylglycerol-3-phosphate O-acyltransferase, EC 2.3.1.51
   1-octadecanoyl-sn-glycerol 3-phosphate + Stearoyl-CoA (n-C18:0CoA) → CoA + 1,2-dioctadecanoyl-sn-glycerol 3-phosphate  (cytosol)
   Genes: RP3_RS15300 or RP3_RS02020

65. CDP-diacylglycerol synthetase (n-C18:0), EC 2.7.7.41
   CTP + H+ + 1,2-dioctadecanoyl-sn-glycerol 3-phosphate → CDP-1,2-dioctadecanoylglycerol + Diphosphate  (cytosol)
   Genes: RP3_RS08050

66. Phosphatidylglycerol synthase (n-C18:0), EC 2.7.8.5
   CDP-1,2-dioctadecanoylglycerol + Glycerol 3-phosphate → CMP + H+ + Phosphatidylglycerophosphate (dioctadecanoyl, n-C18:0)  (cytosol)
   Genes: RP3_RS00420

67. phosphatidylglycerol phosphate phosphatase (n-C18:0), EC 3.1.3.27
   H2O + Phosphatidylglycerophosphate (dioctadecanoyl, n-C18:0) → Phosphatidylglycerol (dioctadecanoyl, n-C18:0) + phosphate  (cytosol)
   Genes: RP3_RS15120

68. Phosphatidylserine syntase (n-C18:0), EC 2.7.8.8
   CDP-1,2-dioctadecanoylglycerol + L-serine → CMP + H+ + phosphatidylserine (dioctadecanoyl, n-C18:0)  (cytosol)
   Genes: RP3_RS10480

69. Phosphatidylserine decarboxylase (n-C18:0), EC 4.1.1.65
   H+ + phosphatidylserine (dioctadecanoyl, n-C18:0) → CO2 + phosphatidylethanolamine (dioctadecanoyl, n-C18:0)  (cytosol)
   Genes: RP3_RS10485 or RP3_RS03975

70. 1-octadecanoyl-sn-glycerol 3-phosphate O-acyltransferase (n-C18:0), EC 2.3.1.51
   1-octadecanoyl-sn-glycerol 3-phosphate + Octadecanoyl-ACP (n-C18:0ACP) → acyl carrier protein + 1,2-dioctadecanoyl-sn-glycerol 3-phosphate  (cytosol)
   Genes: RP3_RS02020 or RP3_RS15300

71. Lysophospholipase L1 (2-acylglycerophosphotidate, n-C18:0), EC 3.1.1.5
   1-octadecanoyl-sn-glycerol 3-phosphate + H2O → Glycerol 3-phosphate + H+ + octadecanoate (n-C18:0)  (cytosol)
   Genes: RP3_RS17190

72. glycerol-3-phosphate acyltransferase (C18:1), EC 2.3.1.15
   Glycerol 3-phosphate + cis-octadec-11-enoyl-[acyl-carrier protein] (n-C18:1) → 1-octadec-11-enoyl-sn-glycerol 3-phosphate + acyl carrier protein  (cytosol)
   Genes: RP3_RS09620 and RP3_RS00535

73. 1-octadec-7-enoyl-sn-glycerol 3-phosphate O-acyltransferase (n-C18:1), EC 2.3.1.51
   1-octadec-11-enoyl-sn-glycerol 3-phosphate + cis-octadec-11-enoyl-[acyl-carrier protein] (n-C18:1) → acyl carrier protein + 1,2-dioctadec-11-enoyl-sn-glycerol 3-phosphate  (cytosol)
   Genes: RP3_RS15300 or RP3_RS02020

74. CDP-diacylglycerol synthetase (n-C18:1), EC 2.7.7.41
   CTP + H+ + 1,2-dioctadec-11-enoyl-sn-glycerol 3-phosphate → CDP-1,2-dioctadec-11-enoylglycerol + Diphosphate  (cytosol)
   Genes: RP3_RS08050

75. Phosphatidylglycerol synthase (n-C18:1), EC 2.7.8.5
   CDP-1,2-dioctadec-11-enoylglycerol + Glycerol 3-phosphate → CMP + H+ + Phosphatidylglycerophosphate (dioctadec-11-enoyl, n-C18:1)  (cytosol)
   Genes: RP3_RS00420

76. phosphatidylglycerol phosphate phosphatase (n-C18:1), EC 3.1.3.27
   H2O + Phosphatidylglycerophosphate (dioctadec-11-enoyl, n-C18:1) → Phosphatidylglycerol (dioctadec-11-enoyl, n-C18:1) + phosphate  (cytosol)
   Genes: RP3_RS15120

77. Phosphatidylserine syntase (n-C18:1), EC 2.7.8.8
   CDP-1,2-dioctadec-11-enoylglycerol + L-serine → CMP + H+ + phosphatidylserine (dioctadec-11-enoyl, n-C18:1)  (cytosol)
   Genes: RP3_RS10480

78. Phosphatidylserine decarboxylase (n-C18:1), EC 4.1.1.65
   H+ + phosphatidylserine (dioctadec-11-enoyl, n-C18:1) → CO2 + phosphatidylethanolamine (dioctadec-11-enoyl, n-C18:1)  (cytosol)
   Genes: RP3_RS10485 or RP3_RS03975

79. Lysophospholipase L1 (2-acylglycerophosphotidate, n-C18:1), EC 3.1.1.5
   1-octadec-11-enoyl-sn-glycerol 3-phosphate + H2O → Glycerol 3-phosphate + H+ + octadecenoate (n-C18:1)  (cytosol)
   Genes: RP3_RS17190

80. anteisopentadecanoyl-glycerol-3-phosphate O-acyltransferase, EC 2.3.1.15
   fa4coa,Anteiso-C15:0 CoA Anteisopentadecanoyl-CoA + Glycerol 3-phosphate + H+ → 1-anteisopentadecanoyl-sn-glycerol 3-phosphate (12-methyl-tetradecanoyl, anteiso-C15) + CoA  (cytosol)
   Genes: RP3_RS00535 and RP3_RS09620

81. anteisopentadecanoyl-1-acylglycerol-3-phosphate O-acyltransferase, EC 2.3.1.51
   1-anteisopentadecanoyl-sn-glycerol 3-phosphate (12-methyl-tetradecanoyl, anteiso-C15) + fa4coa,Anteiso-C15:0 CoA Anteisopentadecanoyl-CoA → CoA + H+ + 1,2-dianteisopentadecanoyl-sn-glycerol 3-phosphate (12-methyl-tetradecanoyl, anteiso-C15)  (cytosol)
   Genes: RP3_RS15300 or RP3_RS02020

82. anteisopentadecanoyl-phosphatidate cytidylyltransferase, EC 2.7.7.41
   CTP + H+ + 1,2-dianteisopentadecanoyl-sn-glycerol 3-phosphate (12-methyl-tetradecanoyl, anteiso-C15) → CDP-1,2-dianteisopentadecanoylglycerol (12-methyl-tetradecanoyl, anteiso-C15) + Diphosphate  (cytosol)
   Genes: RP3_RS08050

83. anteisopentadecanoyl-CDPdiacylglycerolsn-glycerol-3-phosphate 3-phosphatidyltransferase, EC 2.7.8.5
   CDP-1,2-dianteisopentadecanoylglycerol (12-methyl-tetradecanoyl, anteiso-C15) + Glycerol 3-phosphate → CMP + H+ + Phosphatidylglycerophosphate (12-methyl-tetradecanoyl, anteiso-C15)  (cytosol)
   Genes: RP3_RS00420

84. anteisopentadecanoyl-Phosphatidylglycerophosphate phosphohydrolase, EC 3.1.3.27
   H2O + Phosphatidylglycerophosphate (12-methyl-tetradecanoyl, anteiso-C15) → Phosphatidylglycerol (12-methyl-tetradecanoyl, anteiso-C15) + phosphate  (cytosol)
   Genes: RP3_RS15120

85. anteisopentadecanoyl-CDPdiacylglycerol-serine O-phosphatidyltransferase, EC 2.7.8.8
   CDP-1,2-dianteisopentadecanoylglycerol (12-methyl-tetradecanoyl, anteiso-C15) + L-serine → CMP + H+ + Phosphatidylserine (12-methyl-tetradecanoyl, anteiso-C15)  (cytosol)
   Genes: RP3_RS10480

86. anteisopentadecanoyl-phosphatidylserine decarboxylase, EC 4.1.1.65
   H+ + Phosphatidylserine (12-methyl-tetradecanoyl, anteiso-C15) → CO2 + Phosphatidylethanolamine (12-methyl-tetradecanoyl, anteiso-C15)  (cytosol)
   Genes: RP3_RS03975 or RP3_RS10485

87. anteisoheptadecanoyl-glycerol-3-phosphate O-acyltransferase, EC 2.3.1.15
   fa12coa,Anteiso-C17:0 CoA Anteisoheptadecanoyl-CoA + Glycerol 3-phosphate → 1-anteisoheptadecanoyl-sn-glycerol 3-phosphate (14-methyl-hexadecanoyl, anteiso-C17) + CoA  (cytosol)
   Genes: RP3_RS00535 and RP3_RS09620

88. anteisoheptadecanoyl-1-acylglycerol-3-phosphate O-acyltransferase, EC 2.3.1.51
   1-anteisoheptadecanoyl-sn-glycerol 3-phosphate (14-methyl-hexadecanoyl, anteiso-C17) + fa12coa,Anteiso-C17:0 CoA Anteisoheptadecanoyl-CoA → CoA + 1,2-dianteisoheptadecanoyl-sn-glycerol 3-phosphate (14-methyl-hexadecanoyl, anteiso-C17)  (cytosol)
   Genes: RP3_RS02020 or RP3_RS15300

89. anteisoheptadecanoyl-phosphatidate cytidylyltransferase, EC 2.7.7.41
   CTP + H+ + 1,2-dianteisoheptadecanoyl-sn-glycerol 3-phosphate (14-methyl-hexadecanoyl, anteiso-C17) → CDP-1,2-dianteisoheptadecanoylglycerol (14-methyl-hexadecanoyl, anteiso-C17) + Diphosphate  (cytosol)
   Genes: RP3_RS08050

90. anteisoheptadecanoyl-CDPdiacylglycerolsn-glycerol-3-phosphate 3-phosphatidyltransferase, EC 2.7.8.5
   CDP-1,2-dianteisoheptadecanoylglycerol (14-methyl-hexadecanoyl, anteiso-C17) + Glycerol 3-phosphate → CMP + H+ + Phosphatidylglycerophosphate (14-methyl-hexadecanoyl, anteiso-C17)  (cytosol)
   Genes: RP3_RS00420

91. anteisoheptadecanoyl-Phosphatidylglycerophosphate phosphohydrolase, EC 3.1.3.27
   H2O + Phosphatidylglycerophosphate (14-methyl-hexadecanoyl, anteiso-C17) → Phosphatidylglycerol (14-methyl-hexadecanoyl, anteiso-C17) + phosphate  (cytosol)
   Genes: RP3_RS15120